Purine synthesis in Streptococcus sanguinis SK678
Subsystem of AGORA2 Streptococcus sanguinis SK678, a genome-scale metabolic model of Streptococcus sanguinis SK678, version 2.01. It holds 11 reactions and 11 genes.

- N6-(1,2-Dicarboxyethyl)-AMP <-> AMP + Fumarate in the cytosol. adenylsuccinate lyase (EC 4.3.2.2), encoded by (HMPREF9392_RS09905 or WP_002901961.1) or (HMPREF9392_RS09905 or WP_002901961.1).
- (S)-2-[5-Amino-1-(5-phospho-D-ribosyl)imidazole-4-carboxamido]succinate <-> 5-Amino-1-(5-Phospho-D-ribosyl)imidazole-4-carboxamide + Fumarate in the cytosol. adenylosuccinate lyase (EC 4.3.2.2), encoded by (WP_002901961.1 or HMPREF9392_RS09905) or (WP_002901961.1 or HMPREF9392_RS09905).
- 10-Formyltetrahydrofolate + 5-Amino-1-(5-Phospho-D-ribosyl)imidazole-4-carboxamide <-> 5-Formamido-1-(5-phospho-D-ribosyl)imidazole-4-carboxamide + 5,6,7,8-Tetrahydrofolate in the cytosol. Phosphoribosylaminoimidazolecarboxamide Formyltransferase (EC 2.1.2.3), encoded by 888819.3.185_12.peg.
- Water + IMP <-> 5-Formamido-1-(5-phospho-D-ribosyl)imidazole-4-carboxamide in the cytosol. IMP Cyclohydrolase (EC 2.1.2.3, 3.5.4.10), encoded by 888819.3.185_12.peg.
- L-glutamine + Water + 5-Phospho-alpha-D-ribose 1-diphosphate -> L-glutamate + Diphosphate + 5-Phospho-beta-D-ribosylamine in the cytosol. Glutamine Phosphoribosyldiphosphate Amidotransferase (EC 2.4.2.14), encoded by 888819.3.181.peg.
- ATP + Glycine + 5-Phospho-beta-D-ribosylamine -> ADP + N1-(5-Phospho-D-ribosyl)glycinamide + proton + hydrogenphosphate in the cytosol. phosphoribosylglycinamide synthetase (EC 6.3.4.13), encoded by 888819.3.187.peg.
- 10-Formyltetrahydrofolate + N1-(5-Phospho-D-ribosyl)glycinamide -> N2-Formyl-N1-(5-phospho-D-ribosyl)glycinamide + proton + 5,6,7,8-Tetrahydrofolate in the cytosol. phosphoribosylglycinamide formyltransferase, irreversible (EC 2.1.2.2), encoded by 888819.3.183_3.peg.
- ATP + N2-Formyl-N1-(5-phospho-D-ribosyl)glycinamide + L-glutamine + Water -> ADP + 2-(Formamido)-N1-(5-phospho-D-ribosyl)acetamidine + L-glutamate + proton + hydrogenphosphate in the cytosol. Phosphoribosylformylglycinamidine Synthase (EC 6.3.5.3), encoded by 888819.3.179_5_6.peg or 888819.3.179_5_6.peg.
- ATP + 2-(Formamido)-N1-(5-phospho-D-ribosyl)acetamidine -> ADP + 5-amino-1-(5-phospho-D-ribosyl)imidazole + 2 proton + hydrogenphosphate in the cytosol. phosphoribosylaminoimidazole synthase (EC 6.3.3.1), encoded by 888819.3.182_8.peg.
- 5-amino-1-(5-phospho-D-ribosyl)imidazole + ATP + Bicarbonate -> 5-amino-1-(5-phospho-D-ribosyl)imidazole-4-carboxylate + ADP + proton + hydrogenphosphate in the cytosol. Phosphoribosylaminoimidazole carboxylase (EC 4.1.1.21), encoded by 888819.3.189_22.peg or 888819.3.190_9.peg.
- 5-amino-1-(5-phospho-D-ribosyl)imidazole-4-carboxylate + L-aspartate + ATP -> (S)-2-[5-Amino-1-(5-phospho-D-ribosyl)imidazole-4-carboxamido]succinate + ADP + proton + hydrogenphosphate in the cytosol. phosphoribosylaminoimidazolesuccinocarboxamide synthase (EC 6.3.2.6), encoded by 888819.3.178_10.peg.